One subsystem of 487.3172 (emmamglass/ProbioticsAndWomensHealth), a genome-scale metabolic model of Neisseria meningitidis: 6 reactions and 8 genes.
The model file names no subsystems; reactions are grouped by the subsystem or pathway that their identifiers have in BiGG, VMH, KEGG or MetaCyc, so a group may be only a fragment of its pathway.
The model names genes by KEGG entries, such as achr:C2U31_11105. These are probably homologs, not this organism's own genes.

1. ATP:propanoate phosphotransferase, EC 2.7.2.1, 2.7.2.15
   Propionate + ATP ⇌ Propionyl phosphate + ADP  (cytosol)
   Genes: achr:C2U31_11105 or nmz:NMBNZ0533_1494 or nmc:NMC1727

2. PTAALT-RXN, EC 2.3.1.-, 2.3.1.222, 2.3.1.8
   Phosphate + Propionyl-CoA ⇌ CoA + Propionyl phosphate  (cytosol)
   Genes: nmq:NMBM04240196_1535

3. 2-Methylisocitrate Dehydratase, EC 4.2.1.99
   cis-2-Methylaconitate + H2O ⇌ Methylisocitrate  (cytosol)
   Genes: nma:NMA1761

4. (2S,3R)-3-Hydroxybutane-1,2,3-tricarboxylate pyruvate-lyase, EC 4.1.3.30
   Methylisocitrate ⇌ Pyruvate + Succinate  (cytosol)
   Genes: nmh:NMBH4476_0423

5. Propanoate:CoA ligase (ADP-forming), EC 6.2.1.13
   Propionate + ATP + CoA ⇌ ADP + Phosphate + Propionyl-CoA  (cytosol)
   Genes: hhg:XM38_017340

6. Propanoyl-Coa:Oxaloacetate C-Propanoyltransferase, EC 2.3.3.5, 4.1.3.31
   H2O + Oxaloacetate + Propionyl-CoA → 2-Methylcitrate + CoA + H+  (cytosol)
   Genes: nme:NMB0431

Subsystem: Propanoate metabolism